Nitrogen metabolism in Polaromonas naphthalenivorans CJ2
Subsystem of KBase model GCF_000015505.1, a genome-scale metabolic model of Polaromonas naphthalenivorans CJ2. It holds 7 reactions and 11 genes.
The model file names no subsystems; reactions are grouped by the subsystem or pathway that their identifiers have in BiGG, VMH, KEGG or MetaCyc, so a group may be only a fragment of its pathway.

1. nitric-oxide:oxidized azurin oxidoreductase (rxn05890_c0), EC 1.7.2.1
   H2O + NO + Oxidized azurin ⇌ 2 H+ + Nitrite + Reduced azurin  (cytosol)
   Genes: PNAP_RS06645

2. ammonium-hydroxide:NADP+ oxidoreductase (rxn00568_c0), EC 1.6.6.-, 1.7.1.15, 1.7.1.4
   3 NADH + 5 H+ + Nitrite → 2 H2O + 3 NAD + NH3  (cytosol)
   Genes: PNAP_RS00260 or (PNAP_RS07010 and PNAP_RS07025 and PNAP_RS07015)

3. Nitrite reductase (NAD(P)H) (rxn00569_c0), EC 1.7.1.4
   3 NADPH + 5 H+ + Nitrite → 2 H2O + 3 NADP + NH3  (cytosol)
   Genes: PNAP_RS07025 or PNAP_RS00260 or PNAP_RS07015

4. carbonate hydro-lyase (carbon-dioxide-forming) (rxn00102_c0), EC 4.2.1.1
   H+ + H2CO3 ⇌ H2O + CO2  (cytosol)
   Genes: PNAP_RS02260 and PNAP_RS18775

5. nitric oxide, NAD(P)H2:oxygen oxidoreductase (rxn03990_c0), EC 1.14.12.17
   NADH + 2 O2 + 2 NO ⇌ NAD + H+ + 2 Nitrate  (cytosol)
   Genes: PNAP_RS06535

6. nitric oxide, NADPH2:oxygen oxidoreductase (rxn03991_c0), EC 1.14.12.17
   NADPH + 2 O2 + 2 NO ⇌ NADP + H+ + 2 Nitrate  (cytosol)
   Genes: PNAP_RS06535

7. reduced ferredoxin:dinitrogen oxidoreductase (ATP-hydrolysing) (rxn06874_c0), EC 1.18.6.1
   16 H2O + 16 ATP + N2 + 8 Reducedferredoxin ⇌ 16 ADP + 16 Phosphate + 2 NH3 + 6 H+ + 8 Oxidizedferredoxin + H2  (cytosol)
   Genes: PNAP_RS11725 or PNAP_RS11720 or PNAP_RS11730